One subsystem of KBase model GCF_000014125.1, a genome-scale metabolic model of Clostridium novyi NT: 6 reactions and 6 genes.
The model file names no subsystems; reactions are grouped by the subsystem or pathway that their identifiers have in BiGG, VMH, KEGG or MetaCyc, so a group may be only a fragment of its pathway.

reaction | equation | compartment | EC | gene rule | PMID
(3R)-3-Hydroxybutanoyl-CoA hydro-lyase | (R)-3-Hydroxybutanoyl-CoA ⇌ H2O + Crotonyl-CoA | cytosol | 4.2.1.55 | NT01CX_RS10000 | -
(R,R)-tartrate hydro-lyase (oxaloacetate-forming) | Tartrate → H2O + Oxaloacetate | cytosol | 4.2.1.32 | NT01CX_RS05845 or NT01CX_RS05840 | -
4-hydroxy-2-oxoglutarate glyoxylate-lyase (pyruvate-forming) | 4-Hydroxy-2-oxoglutarate ⇌ Pyruvate + Glyoxalate | cytosol | 4.1.3.16, 4.1.3.42 | NT01CX_RS03020 | -
aldehyde dehydrogenase (glyoxylate, NAD) | H2O + NAD + Glyoxalate ⇌ NADH + 2 H+ + Oxalate | cytosol | - | NT01CX_RS05665 | -
glycolaldehyde:NAD+ oxidoreductase | H2O + NAD + Glycolaldehyde → NADH + 2 H+ + Glycolate | cytosol | 1.2.1.21 | - | -
Glycolate:oxygen 2-oxidoreductase | O2 + Glycolate → H2O2 + Glyoxalate | cytosol | 1.1.3.15 | NT01CX_RS03680 | -

Subsystem: Glyoxylate and dicarboxylate metabolism